Organism: Homo sapiens
Category: Metabolic

Summary
A triglyceride (TG, triacylglycerol, TAG, or triacylglyceride) is an ester derived from glycerol and three fatty acids. Triglycerides are the main constituents of body fat in humans and other animals, as well as vegetable fat. They are also present in the blood to enable the bidirectional transference of adipose fat and blood glucose from the liver, and are a major component of human skin oils. (Wikipedia) De novo biosynthesis of triglycerides is also known as the phosphatidic acid pathway, and it is mainly associated with the liver and adipose tissue. All membrane-localized enzymes are coloured dark green in the image. First, dihydroxyacetone phosphate (or glycerone phosphate) from glycolysis is used by the cytosolic enzyme glycerol-3-phosphate dehydrogenase [NAD(+)] to synthesize sn-glycerol 3-phosphate. Second, the mitochondrial outer membrane enzyme glycerol-3-phosphate acyltransferase esterifies an acyl-group to the sn-1 position of sn-glycerol 3-phosphate to form 1-acyl-sn-glycerol 3-phosphate (lysophosphatidic acid or LPA). The next three steps are localized to the endoplasmic reticulum membrane. The enzyme 1-acyl-sn-glycerol-3-phosphate acyltransferase converts LPA into phosphatidic acid (1,2-diacyl-sn-glycerol 3-phosphate) by esterifying an acyl-group to the sn-2 position of the glycerol backbone. Next, magnesium-dependent phosphatidate phosphatase catalyzes the conversion of phosphatidic acid into diacylglycerol. Last, the enzyme diacylglycerol O-acyltransferase synthesizes triacylglycerol from diacylglycerol and a fatty acyl-CoA.

Proteins
Glycerol-3-phosphate acyltransferase 1, mitochondrial (GPAM, Q9HCL2); Glycerol-3-phosphate dehydrogenase [NAD(+)], cytoplasmic (GPD1, P21695); 1-acyl-sn-glycerol-3-phosphate acyltransferase alpha (AGPAT1, Q99943); Diacylglycerol O-acyltransferase 1 (DGAT1, O75907); Phosphatidate phosphatase LPIN1 (LPIN1, Q14693)

Metabolites
Coenzyme A; DG(22:0/17:0/0:0); Dihydroxyacetone phosphate; Docosanoyl-CoA; Eicosanoyl-CoA; Glycerol 3-phosphate; Heptadecanoyl-CoA; Hydrogen Ion; LPA(22:0/0:0); NAD; NADH; PA(22:0/17:0); Phosphate; TG(22:0/17:0/20:0); Water

Steps
1. NADH + Dihydroxyacetone phosphate + Hydrogen Ion => NAD + Glycerol 3-phosphate; catalyst: Glycerol-3-phosphate dehydrogenase [NAD(+)], cytoplasmic (GPD1)
2. Docosanoyl-CoA + Glycerol 3-phosphate => Coenzyme A + LPA(22:0/0:0); catalyst: Glycerol-3-phosphate acyltransferase 1, mitochondrial (GPAM)
3. Heptadecanoyl-CoA + LPA(22:0/0:0) => Coenzyme A + PA(22:0/17:0); catalyst: 1-acyl-sn-glycerol-3-phosphate acyltransferase alpha (AGPAT1)
4. Water + PA(22:0/17:0) => Phosphate + DG(22:0/17:0/0:0); catalyst: Phosphatidate phosphatase LPIN1 (LPIN1)
5. Eicosanoyl-CoA + DG(22:0/17:0/0:0) => TG(22:0/17:0/20:0) + Coenzyme A; catalyst: Diacylglycerol O-acyltransferase 1 (DGAT1)

Linked pathways
Glycolysis via Dihydroxyacetone phosphate

References
PMID 18238778, PMID 21873652, PMID 16214399, PMID 8944226, PMID 24549054, PMID 7772607, PMID 14702039, PMID 17974005

Pathway: De Novo Triacylglycerol Biosynthesis TG(22:0/17:0/20:0) (SMP0026622, PW027497)